Ubiquinone and other terpenoid-quinone biosynthesis in Escherichia coli O26:H11 str. 11368
Subsystem of Escherichia_23 (cgj-tang/MAMBO_MCMC_run), a genome-scale metabolic model of Escherichia coli O26:H11 str. 11368. It holds 16 reactions and 18 genes.
The model file names no subsystems; reactions are grouped by the subsystem or pathway that their identifiers have in BiGG, VMH, KEGG or MetaCyc, so a group may be only a fragment of its pathway.

1. L-Tyrosine:2-oxoglutarate aminotransferase (rxn00527_c0), EC 2.6.1.1, 2.6.1.5, 2.6.1.57
   2-Oxoglutarate + L-Tyrosine <=> L-Glutamate + p-hydroxyphenylpyruvate  (cytosol_0)
   Genes: (fig|573235.3.peg.1080) or (fig|573235.3.peg.5334) or (unknown gene and (fig|573235.3.peg.2995))

2. chorismate pyruvate-lyase (4-hydroxybenzoate-forming) (rxn00966_c0), EC 4.1.3.40
   Chorismate => Pyruvate + 4-Hydroxybenzoate  (cytosol_0)
   Genes: fig|573235.3.peg.5318

3. solanesyl-diphosphate:4-hydroxybenzoate nonaprenyltransferase (rxn05034_c0), EC 2.5.1.39
   4-Hydroxybenzoate + Solanesyl diphosphate <=> PPi + H+ + Nonaprenyl-4-hydroxybenzoate  (cytosol_0)
   Genes: fig|573235.3.peg.5319

4. all trans octaprenyl diphosphate 4 hydroxybenzoate 3 octaprenyltransferase (rxn03893_c0), EC 2.5.1.-, 2.5.1.39
   4-Hydroxybenzoate + Farnesylfarnesylgeraniol => PPi + H+ + 3-Octaprenyl-4-hydroxybenzoate  (cytosol_0)
   Genes: fig|573235.3.peg.5319

5. 3 octaprenyl 4 hydroxybenzoate carboxy lyase (rxn03393_c0), EC 4.1.1.-
   H+ + 3-Octaprenyl-4-hydroxybenzoate => CO2 + 2-Octaprenylphenol  (cytosol_0)
   Genes: (fig|573235.3.peg.4886) or (fig|573235.3.peg.3887) or (fig|573235.3.peg.3369)

6. rxn03394 (rxn03394_c0), EC 1.14.13.-
   NADPH + O2 + H+ + 2-Octaprenylphenol => H2O + NADP + 2-Octaprenyl-6-hydroxyphenol  (cytosol_0)
   Genes: fig|573235.3.peg.4892

7. S adenosyl L methionine 3 all trans octaprenylbenzene 1 2 diol 2 O methyltransferase (rxn03395_c0), EC 2.1.1.222
   S-Adenosyl-L-methionine + 2-Octaprenyl-6-hydroxyphenol <=> S-Adenosyl-homocysteine + H+ + 2-Octaprenyl-6-methoxyphenol  (cytosol_0)
   Genes: fig|573235.3.peg.3291

8. 3-demethylubiquinone-9 3-o-methyltransferase (rxn11946_c0), EC 2.1.1.64
   S-Adenosyl-L-methionine + 2-Octaprenyl-3-methyl-5-hydroxy-6-methoxy-1,4-benzoquinone <=> S-Adenosyl-homocysteine + H+ + Ubiquinone-8  (cytosol_0)
   Genes: fig|573235.3.peg.3291

9. Chorismate hydroxymutase (rxn01258_c0), EC 5.4.4.2, 5.4.99.6
   Chorismate <=> Isochorismate  (cytosol_0)
   Genes: (fig|573235.3.peg.3323) or (fig|573235.3.peg.674) or (fig|573235.3.peg.3323) or (fig|573235.3.peg.3323)

10. 2 succinyl 5 enolpyruvyl 6 hydroxy 3 cyclohexene 1 carboxylate synthase (rxn11702_c0), EC 2.2.1.9
   2-Oxoglutarate + H+ + Isochorismate => CO2 + 2-Succinyl-5-enolpyruvyl-6-hydroxy-3-cyclohexene-1-carboxylate  (cytosol_0)
   Genes: fig|573235.3.peg.3322

11. 2-succinyl-6-hydroxy-2,4-cyclohexadiene-1-carboxylate synthase (rxn11703_c0), EC 4.2.99.20
   2-Succinyl-5-enolpyruvyl-6-hydroxy-3-cyclohexene-1-carboxylate => Pyruvate + SHCHC  (cytosol_0)
   Genes: fig|573235.3.peg.3321

12. 1R 6R 6 hydroxy 2 succinylcyclohexa 2 4 diene 1 carboxylate hydrolyase 2 succinylbenzoate forming (rxn02832_c0), EC 4.2.1.113
   SHCHC => H2O + Succinylbenzoate  (cytosol_0)
   Genes: fig|573235.3.peg.3319

13. O-Succinylbenzoate:CoA ligase (AMP-forming) (rxn02831_c0), EC 6.2.1.26
   ATP + CoA + Succinylbenzoate => PPi + AMP + H+ + Succinylbenzoyl-CoA  (cytosol_0)
   Genes: fig|573235.3.peg.3318

14. 4 2 carboxyphenyl 4 oxobutanoyl CoA dehydratase cyclizing (rxn05024_c0), EC 4.1.3.36
   H+ + Succinylbenzoyl-CoA => H2O + 1,4-Dihydroxy-2-naphthoyl-CoA  (cytosol_0)
   Genes: fig|573235.3.peg.3320

15. rxn03397_c0, EC 2.1.1.201
   S-Adenosyl-L-methionine + 2-Octaprenyl-6-methoxy-1,4-benzoquinone => S-Adenosyl-homocysteine + H+ + 2-Octaprenyl-3-methyl-6-methoxy-1,4-benzoquinone  (cytosol_0)
   Genes: unknown gene

16. 2 Octaprenyl 3 methyl 6 methoxy 1 4 benzoquinone NADPH2 oxygen oxidoreductase (rxn04139_c0), EC 1.14.13.-
   NADPH + O2 + H+ + 2-Octaprenyl-3-methyl-6-methoxy-1,4-benzoquinone => H2O + NADP + 2-Octaprenyl-3-methyl-5-hydroxy-6-methoxy-1,4-benzoquinone  (cytosol_0)
   Genes: fig|573235.3.peg.748

Genes: fig|573235.3.peg.3291, fig|573235.3.peg.5319, fig|573235.3.peg.3321, fig|573235.3.peg.1080, fig|573235.3.peg.5334, fig|573235.3.peg.2995, fig|573235.3.peg.5318, fig|573235.3.peg.748, fig|573235.3.peg.4886, fig|573235.3.peg.3887, fig|573235.3.peg.3369, fig|573235.3.peg.3322, fig|573235.3.peg.3320, fig|573235.3.peg.4892, fig|573235.3.peg.3318, fig|573235.3.peg.3323, fig|573235.3.peg.674, fig|573235.3.peg.3319